# Metabolic pathways - Oceanobacillus kimchii (part 3 of 4)
KEGG pathway okm01100
Organism: Oceanobacillus kimchii (Prokaryotes > Bacteria > Bacilli > Oceanobacillus)
Projected from a reference pathway through KEGG orthologs, so not all of it need apply to this organism.
Only part of this genome's gene assignments is listed here.

[Glycine cleavage system (module M00621, partly present)]
Step 4: From the substrate of step 2: Glycine + Tetrahydrofolate <=> Ammonia + 5,10-Methylenetetrahydrofolate. Glycine + Tetrahydrofolate + NAD+ <=> 5,10-Methylenetetrahydrofolate + Ammonia + CO2 + NADH + H+ (R01221, EC 1.4.1.27). Catalysed by dihydrolipoyl dehydrogenase: lpdA; glycine cleavage system T protein (aminomethyltransferase): gcvT; glycine cleavage system H protein: gcvH (ACN6MR_12325).

[Betaine degradation, bacteria, betaine => pyruvate (module M00975, partly present)]
Step 1: Betaine <=> N,N-Dimethylglycine. Reaction R13016.
Step 2: N,N-Dimethylglycine <=> Sarcosine. Reaction R01564 or R01565 or R13028.
Step 3: Sarcosine <=> Glycine. Sarcosine + H2O + Oxygen <=> Glycine + Formaldehyde + Hydrogen peroxide (R00610, EC 1.5.3.1). Catalysed by sarcosine oxidase: solA (ACN6MR_14370).
Step 4: Glycine <=> L-Serine. Reaction R00945 (glyA), as in step 1 of module M00140.
Step 5: L-Serine <=> Pyruvate. L-Serine <=> Pyruvate + Ammonia (R00220, EC 4.3.1.19). Catalysed by threonine dehydratase: ilvA (ACN6MR_13435).

[Proline biosynthesis, glutamate => proline (module M00015, partly present)]
Step 1: L-Glutamate <=> L-Glutamyl 5-phosphate. ATP + L-Glutamate <=> ADP + L-Glutamyl 5-phosphate (R00239, EC 2.7.2.11). Catalysed by glutamate 5-kinase: proB (ACN6MR_05010).
Step 2: L-Glutamyl 5-phosphate <=> L-Glutamate 5-semialdehyde. Reaction R03313.
Step 3: L-Glutamate 5-semialdehyde <=> (S)-1-Pyrroline-5-carboxylate. L-Glutamate 5-semialdehyde <=> (S)-1-Pyrroline-5-carboxylate + H2O (R03314). Non-enzymatic.
Step 4: (S)-1-Pyrroline-5-carboxylate <=> L-Proline. L-Proline + NADP+ <=> (S)-1-Pyrroline-5-carboxylate + NADPH + H+ (R01251, EC 1.5.1.2). Catalysed by pyrroline-5-carboxylate reductase: proC (ACN6MR_18340).

[Further reactions]
- 3-Oxopalmitoyl-CoA <=> Tetradecanoyl-CoA + Acetyl-CoA. Tetradecanoyl-CoA + Acetyl-CoA <=> CoA + 3-Oxopalmitoyl-CoA (R03991, EC 2.3.1.16). Catalysed by acetyl-CoA acyltransferase: ACN6MR_12350.
- 3-Oxotetradecanoyl-CoA <=> Lauroyl-CoA + Acetyl-CoA. Lauroyl-CoA + Acetyl-CoA <=> CoA + 3-Oxotetradecanoyl-CoA (R03858, EC 2.3.1.16). Catalysed by acetyl-CoA acyltransferase: ACN6MR_12350.
- 3-Oxododecanoyl-CoA <=> Decanoyl-CoA + Acetyl-CoA. Decanoyl-CoA + Acetyl-CoA <=> CoA + 3-Oxododecanoyl-CoA (R04742, EC 2.3.1.16). Catalysed by acetyl-CoA acyltransferase: ACN6MR_12350.
- 3-Oxodecanoyl-CoA <=> Octanoyl-CoA + Acetyl-CoA. Octanoyl-CoA + Acetyl-CoA <=> CoA + 3-Oxodecanoyl-CoA (R03778, EC 2.3.1.16). Catalysed by acetyl-CoA acyltransferase: ACN6MR_12350.
- 3-Oxooctanoyl-CoA <=> Hexanoyl-CoA + Acetyl-CoA. Hexanoyl-CoA + Acetyl-CoA <=> CoA + 3-Oxooctanoyl-CoA (R04747, EC 2.3.1.16). Catalysed by acetyl-CoA acyltransferase: ACN6MR_12350.
- Hexanoyl-CoA <=> trans-Hex-2-enoyl-CoA. Hexanoyl-CoA + FAD <=> trans-Hex-2-enoyl-CoA + FADH2 (R04751, EC 1.3.8.1). Catalysed by butyryl-CoA dehydrogenase: ACN6MR_15535.
- 3-Oxohexanoyl-CoA <=> Butanoyl-CoA + Acetyl-CoA. Acetyl-CoA + Butanoyl-CoA <=> CoA + 3-Oxohexanoyl-CoA (R01177, EC 2.3.1.16). Catalysed by acetyl-CoA acyltransferase: ACN6MR_12350.
- Butanoyl-CoA <=> Crotonoyl-CoA. Butanoyl-CoA + FAD <=> FADH2 + Crotonoyl-CoA (R01175, EC 1.3.8.1). Catalysed by butyryl-CoA dehydrogenase: ACN6MR_15535.
- (25R)-3alpha,7alpha,12alpha-Trihydroxy-5beta-cholestan-26-oyl-CoA <=> (25S)-3alpha,7alpha,12alpha-Trihydroxy-5beta-cholestan-26-oyl-CoA (R08734, EC 5.1.99.4). Catalysed by alpha-methylacyl-CoA racemase: ACN6MR_13650.
- (25R)-3alpha,7alpha-Dihydroxy-5beta-cholestanoyl-CoA <=> (25S)-3alpha,7alpha-Dihydroxy-5beta-cholestanoyl-CoA (R08739, EC 5.1.99.4). Catalysed by alpha-methylacyl-CoA racemase: ACN6MR_13650.
- Acetyl-CoA <=> Malonyl-CoA. ATP + Acetyl-CoA + HCO3- <=> ADP + Orthophosphate + Malonyl-CoA (R00742, EC 6.4.1.2). Catalysed by acetyl-CoA carboxylase carboxyl transferase subunit beta: accD (ACN6MR_10940).
- 3-Oxo-OPC8-CoA <=> OPC6-CoA. OPC6-CoA + Acetyl-CoA <=> CoA + 3-Oxo-OPC8-CoA (R07891, EC 2.3.1.16). Catalysed by acetyl-CoA acyltransferase: ACN6MR_12350.
- 3-Oxo-OPC6-CoA <=> OPC4-CoA. OPC4-CoA + Acetyl-CoA <=> CoA + 3-Oxo-OPC6-CoA (R07895, EC 2.3.1.16). Catalysed by acetyl-CoA acyltransferase: ACN6MR_12350.
- 3-Oxo-OPC4-CoA <=> (+)-7-Isojasmonic acid CoA. (+)-7-Isojasmonic acid CoA + Acetyl-CoA <=> CoA + 3-Oxo-OPC4-CoA (R07899, EC 2.3.1.16). Catalysed by acetyl-CoA acyltransferase: ACN6MR_12350.
- Pyruvate <=> Oxaloacetate. ATP + Pyruvate + HCO3- <=> ADP + Orthophosphate + Oxaloacetate (R00344, EC 6.4.1.1). Catalysed by pyruvate carboxylase: pyc (ACN6MR_07100).
- 2-Oxoglutarate <=> L-Glutamate. L-Glutamate + NADP+ + H2O <=> 2-Oxoglutarate + Ammonia + NADPH + H+ (R00248, EC 1.4.1.13). Catalysed by glutamate synthase (NADPH) large chain: gltB (ACN6MR_16000); glutamate synthase (NADPH) small chain: ACN6MR_14340.
- D-Erythrose 4-phosphate + Glycerone phosphate <=> Sedoheptulose 1,7-bisphosphate. Sedoheptulose 1,7-bisphosphate <=> Glycerone phosphate + D-Erythrose 4-phosphate (R01829, EC 4.1.2.13). Catalysed by fructose-bisphosphate aldolase, class II: fba.
- 7,8-Dihydroneopterin <=> 6-(Hydroxymethyl)-7,8-dihydropterin. 7,8-Dihydroneopterin <=> Glycolaldehyde + 6-(Hydroxymethyl)-7,8-dihydropterin (R03504, EC 4.1.2.25). Catalysed by 7,8-dihydroneopterin aldolase/epimerase/oxygenase: folB (ACN6MR_18700).
- 6-(Hydroxymethyl)-7,8-dihydropterin <=> 6-Hydroxymethyl-7,8-dihydropterin diphosphate. ATP + 6-(Hydroxymethyl)-7,8-dihydropterin <=> AMP + 6-Hydroxymethyl-7,8-dihydropterin diphosphate (R03503, EC 2.7.6.3). Catalysed by 2-amino-4-hydroxy-6-hydroxymethyldihydropteridine diphosphokinase: folK (ACN6MR_18705).
- 6-(Hydroxymethyl)-7,8-dihydropterin <=> Dihydropteroate. 6-(Hydroxymethyl)-7,8-dihydropterin + 4-Aminobenzoate <=> Dihydropteroate + H2O (R03066, EC 2.5.1.15). Catalysed by dihydropteroate synthase: folP (ACN6MR_18695).
- 6-Hydroxymethyl-7,8-dihydropterin diphosphate <=> Dihydropteroate. 6-Hydroxymethyl-7,8-dihydropterin diphosphate + 4-Aminobenzoate <=> Diphosphate + Dihydropteroate (R03067, EC 2.5.1.15). Catalysed by dihydropteroate synthase: folP.
- L-Methionine <=> S-Adenosyl-L-methionine. Orthophosphate + Diphosphate + S-Adenosyl-L-methionine <=> ATP + L-Methionine + H2O (R00177, EC 2.5.1.6). Catalysed by S-adenosylmethionine synthetase: metK (ACN6MR_11680).
- S-Adenosyl-L-methionine <=> S-Adenosylmethioninamine. S-Adenosyl-L-methionine + H+ <=> S-Adenosylmethioninamine + CO2 (R00178, EC 4.1.1.50). Catalysed by S-adenosylmethionine decarboxylase: speD (ACN6MR_04440).
- 5'-Methylthioadenosine <=> 5-Methylthio-D-ribose. 5'-Methylthioadenosine + H2O <=> Adenine + 5-Methylthio-D-ribose (R01401, EC 3.2.2.9). Catalysed by adenosylhomocysteine nucleosidase: mtnN (ACN6MR_10025).
- Uroporphyrinogen III <=> Precorrin 2. 2 S-Adenosyl-L-methionine + Uroporphyrinogen III <=> 2 S-Adenosyl-L-homocysteine + Precorrin 2 (R03194, EC 2.1.1.107). Catalysed by uroporphyrin-III C-methyltransferase: cobA (ACN6MR_08255).
- Isochorismate <=> 2-Succinyl-5-enolpyruvyl-6-hydroxy-3-cyclohexene-1-carboxylate. Isochorismate + 2-Oxoglutarate <=> 2-Succinyl-5-enolpyruvyl-6-hydroxy-3-cyclohexene-1-carboxylate + CO2 (R08165, EC 2.2.1.9). Catalysed by 2-succinyl-5-enolpyruvyl-6-hydroxy-3-cyclohexene-1-carboxylate synthase: menD (ACN6MR_11735).
- (1R,6R)-6-Hydroxy-2-succinylcyclohexa-2,4-diene-1-carboxylate <=> 2-Succinylbenzoate. 2-Succinylbenzoate + H2O <=> (1R,6R)-6-Hydroxy-2-succinylcyclohexa-2,4-diene-1-carboxylate (R04031, EC 4.2.1.113). Catalysed by o-succinylbenzoate synthase: menC (ACN6MR_13855).
- 2-Succinylbenzoyl-CoA <=> 1,4-Dihydroxy-2-naphthoyl-CoA. 2-Succinylbenzoyl-CoA <=> 1,4-Dihydroxy-2-naphthoyl-CoA + H2O (R07263, EC 4.1.3.36). Catalysed by naphthoate synthase: menB (ACN6MR_11725).
- Glycolate + Oxygen <=> Glyoxylate + Hydrogen peroxide (R00475, EC 1.1.3.15). Catalysed by glycolate dehydrogenase FAD-linked subunit: glcD (ACN6MR_14550).
- Guanosine <=> alpha-D-Ribose 1-phosphate. Guanosine + Orthophosphate <=> Guanine + alpha-D-Ribose 1-phosphate (R02147, EC 2.4.2.1). Catalysed by purine-nucleoside phosphorylase: deoD (ACN6MR_11825).
- GTP <=> 2,5-Diamino-6-(5-phospho-D-ribosylamino)pyrimidin-4(3H)-one. GTP + 4 H2O <=> Formate + 2,5-Diamino-6-(5-phospho-D-ribosylamino)pyrimidin-4(3H)-one + 2 Orthophosphate (R00425, EC 3.5.4.25). Catalysed by 3,4-dihydroxy 2-butanone 4-phosphate synthase / GTP cyclohydrolase II: ribB (ACN6MR_04390), ribB (ACN6MR_16600).
- 2,5-Diamino-6-(5-phospho-D-ribosylamino)pyrimidin-4(3H)-one <=> 5-Amino-6-(5'-phosphoribosylamino)uracil. 2,5-Diamino-6-(5-phospho-D-ribosylamino)pyrimidin-4(3H)-one + H2O <=> 5-Amino-6-(5'-phosphoribosylamino)uracil + Ammonia (R03459, EC 3.5.4.26). Catalysed by diaminohydroxyphosphoribosylaminopyrimidine deaminase / 5-amino-6-(5-phosphoribosylamino)uracil reductase: ribD (ACN6MR_01240).
- 5-Amino-6-(5'-phosphoribosylamino)uracil <=> 5-Amino-6-(5'-phospho-D-ribitylamino)uracil. 5-Amino-6-(5'-phospho-D-ribitylamino)uracil + NADP+ <=> 5-Amino-6-(5'-phosphoribosylamino)uracil + NADPH + H+ (R03458, EC 1.1.1.193). Catalysed by diaminohydroxyphosphoribosylaminopyrimidine deaminase / 5-amino-6-(5-phosphoribosylamino)uracil reductase: ribD.
- D-Ribulose 5-phosphate <=> L-3,4-Dihydroxybutan-2-one 4-phosphate. D-Ribulose 5-phosphate <=> L-3,4-Dihydroxybutan-2-one 4-phosphate + Formate (R07281, EC 4.1.99.12). Catalysed by 3,4-dihydroxy 2-butanone 4-phosphate synthase / GTP cyclohydrolase II: ribB.
- 5-Amino-6-(1-D-ribitylamino)uracil + L-3,4-Dihydroxybutan-2-one 4-phosphate <=> 6,7-Dimethyl-8-(D-ribityl)lumazine. 5-Amino-6-(1-D-ribitylamino)uracil + L-3,4-Dihydroxybutan-2-one 4-phosphate <=> 6,7-Dimethyl-8-(D-ribityl)lumazine + 2 H2O + Orthophosphate (R04457, EC 2.5.1.78). Catalysed by 6,7-dimethyl-8-ribityllumazine synthase: ribE (ACN6MR_16595).
- Adenylyl-[sulfur-carrier protein] <=> Thiocarboxy-[sulfur-carrier protein]. [Enzyme]-S-sulfanylcysteine + Adenylyl-[sulfur-carrier protein] + Reduced acceptor <=> AMP + Thiocarboxy-[sulfur-carrier protein] + [Enzyme]-cysteine + Acceptor (R07461, EC 2.8.1.4). Catalysed by tRNA uracil 4-sulfurtransferase: thiI (ACN6MR_11060).
- 4-Amino-5-hydroxymethyl-2-methylpyrimidine diphosphate + 2-(2-Carboxy-4-methylthiazol-5-yl)ethyl phosphate <=> Thiamin monophosphate. 4-Amino-5-hydroxymethyl-2-methylpyrimidine diphosphate + 2-(2-Carboxy-4-methylthiazol-5-yl)ethyl phosphate <=> Thiamin monophosphate + Diphosphate + CO2 (R10712, EC 2.5.1.3). Catalysed by thiamine-phosphate pyrophosphorylase: thiE.
- Thiamin monophosphate <=> Thiamin diphosphate. ATP + Thiamin monophosphate <=> ADP + Thiamin diphosphate (R00617, EC 2.7.4.16). Catalysed by thiamine-monophosphate kinase: thiL (ACN6MR_02535).
- D-Xylulose <=> D-Xylulose 5-phosphate. ATP + D-Xylulose <=> ADP + D-Xylulose 5-phosphate (R01639, EC 2.7.1.17). Catalysed by xylulokinase: xylB (ACN6MR_16095).
- L-Homoserine <=> O-Succinyl-L-homoserine. Succinyl-CoA + L-Homoserine <=> CoA + O-Succinyl-L-homoserine (R01777, EC 2.3.1.46). Catalysed by homoserine O-succinyltransferase/O-acetyltransferase: metA (ACN6MR_01320).
- L-Homoserine <=> O-Phospho-L-homoserine. ATP + L-Homoserine <=> ADP + O-Phospho-L-homoserine (R01771, EC 2.7.1.39). Catalysed by homoserine kinase: thrB (ACN6MR_01485).
- 3-Oxoadipyl-CoA <=> Succinyl-CoA. Succinyl-CoA + Acetyl-CoA <=> CoA + 3-Oxoadipyl-CoA (R00829, EC 2.3.1.16). Catalysed by acetyl-CoA acyltransferase: ACN6MR_12350.
- L-Tryptophan <=> L-Formylkynurenine. L-Tryptophan + Oxygen <=> L-Formylkynurenine (R00678, EC 1.13.11.11). Catalysed by tryptophan 2,3-dioxygenase: kynA (ACN6MR_03245).
- 3-Hydroxy-L-kynurenine <=> 3-Hydroxyanthranilate. 3-Hydroxy-L-kynurenine + H2O <=> 3-Hydroxyanthranilate + L-Alanine (R02668, EC 3.7.1.3). Catalysed by kynureninase: kynU (ACN6MR_03255).
- Deamino-NAD+ <=> NAD+. ATP + Deamino-NAD+ + Ammonia <=> AMP + Diphosphate + NAD+ (R00189, EC 6.3.1.5). Catalysed by NAD+ synthase: nadE (ACN6MR_01075).
- 4-(Cytidine 5'-diphospho)-2-C-methyl-D-erythritol <=> 2-Phospho-4-(cytidine 5'-diphospho)-2-C-methyl-D-erythritol. 4-(Cytidine 5'-diphospho)-2-C-methyl-D-erythritol + ATP <=> 2-Phospho-4-(cytidine 5'-diphospho)-2-C-methyl-D-erythritol + ADP (R05634, EC 2.7.1.148). Catalysed by 4-diphosphocytidyl-2-C-methyl-D-erythritol kinase: ispE (ACN6MR_18540).
- Oxaloacetate <=> L-Aspartate. L-Aspartate + 2-Oxoglutarate <=> Oxaloacetate + L-Glutamate (R00355, EC 2.6.1.1). Catalysed by aspartate aminotransferase: ACN6MR_08790.
- N-Acetyl-L-glutamate <=> N-Acetyl-L-glutamate 5-phosphate. ATP + N-Acetyl-L-glutamate <=> ADP + N-Acetyl-L-glutamate 5-phosphate (R02649, EC 2.7.2.8). Catalysed by acetylglutamate kinase: argB (ACN6MR_05155).
- N-Acetyl-L-glutamate 5-phosphate <=> N-Acetyl-L-glutamate 5-semialdehyde. N-Acetyl-L-glutamate 5-semialdehyde + Orthophosphate + NADP+ <=> N-Acetyl-L-glutamate 5-phosphate + NADPH + H+ (R03443, EC 1.2.1.38). Catalysed by N-acetyl-gamma-glutamyl-phosphate reductase: argC (ACN6MR_05145).
- Anthraniloyl-CoA <=> 2-Methylquinolin-4-ol. Anthraniloyl-CoA + 2 Malonyl-CoA <=> 2-Methylquinolin-4-ol + 3 CO2 + 3 CoA (R12049, EC 2.3.1.-). Catalysed by acyl carrier protein: acpP (ACN6MR_07550).
- Indoleglycerol phosphate <=> Indole. Indoleglycerol phosphate <=> Indole + D-Glyceraldehyde 3-phosphate (R02340, EC 4.2.1.20). Catalysed by tryptophan synthase alpha chain: trpA.
- Pantetheine 4'-phosphate <=> Dephospho-CoA. ATP + Pantetheine 4'-phosphate <=> Diphosphate + Dephospho-CoA (R03035, EC 2.7.7.3). Catalysed by pantetheine-phosphate adenylyltransferase: coaD (ACN6MR_07180).
- Acetyl phosphate <=> Acetyl-CoA. Acetyl-CoA + Orthophosphate <=> CoA + Acetyl phosphate (R00230, EC 2.3.1.8). Catalysed by phosphate acetyltransferase: pta (ACN6MR_15600).
- Acetate <=> Acetyl-CoA. ATP + Acetate + CoA <=> AMP + Diphosphate + Acetyl-CoA (R00235, EC 6.2.1.1). Catalysed by acetyl-CoA synthetase: mbcS (ACN6MR_13535), acsA (ACN6MR_18375).
- D-Glucose 1-phosphate <=> UDP-glucose. UTP + D-Glucose 1-phosphate <=> Diphosphate + UDP-glucose (R00289, EC 2.7.7.9). Catalysed by UTP--glucose-1-phosphate uridylyltransferase: galU (ACN6MR_14965), galU (ACN6MR_15140).
- D-Galactonate <=> 2-Dehydro-3-deoxy-D-galactonate. D-Galactonate <=> 2-Dehydro-3-deoxy-D-galactonate + H2O (R03033, EC 4.2.1.6). Catalysed by galactonate dehydratase: dgoD (ACN6MR_11160).
- Inosine <=> Hypoxanthine. Inosine + Orthophosphate <=> Hypoxanthine + alpha-D-Ribose 1-phosphate (R01863, EC 2.4.2.1). Catalysed by purine-nucleoside phosphorylase: deoD.
- Thiamin monophosphate <=> Thiamine. Thiamin monophosphate + H2O <=> Thiamine + Orthophosphate (R02135, EC 3.1.3.100). Catalysed by ribosome biogenesis GTPase / thiamine phosphate phosphatase: rsgA (ACN6MR_00825), rsgA (ACN6MR_07475).
- Thiamine <=> Thiamin diphosphate. ATP + Thiamine <=> AMP + Thiamin diphosphate (R00619, EC 2.7.6.2). Catalysed by thiamine pyrophosphokinase: ACN6MR_07485.
- L-Glutamine <=> Carbamoyl phosphate. 2 ATP + L-Glutamine + HCO3- + H2O <=> 2 ADP + Orthophosphate + L-Glutamate + Carbamoyl phosphate (R00575, EC 6.3.5.5). Catalysed by carbamoyl-phosphate synthase small subunit: ACN6MR_07375.
- N-Carbamoyl-L-aspartate <=> (S)-Dihydroorotate. (S)-Dihydroorotate + H2O <=> N-Carbamoyl-L-aspartate (R01993, EC 3.5.2.3). Catalysed by dihydroorotase: ACN6MR_07370.
- Orotate + 5-Phospho-alpha-D-ribose 1-diphosphate <=> Orotidine 5'-phosphate. Orotidine 5'-phosphate + Diphosphate <=> Orotate + 5-Phospho-alpha-D-ribose 1-diphosphate (R01870, EC 2.4.2.10). Catalysed by orotate phosphoribosyltransferase: pyrE (ACN6MR_07400).
- Orotidine 5'-phosphate <=> UMP. Orotidine 5'-phosphate <=> UMP + CO2 (R00965, EC 4.1.1.23). Catalysed by orotidine-5'-phosphate decarboxylase: pyrF (ACN6MR_07395).
- L-Threonine <=> 2-Oxobutanoate. L-Threonine <=> 2-Oxobutanoate + Ammonia (R00996, EC 4.3.1.19). Catalysed by threonine dehydratase: ilvA.
- S-Adenosyl-L-homocysteine <=> S-Ribosyl-L-homocysteine. S-Adenosyl-L-homocysteine + H2O <=> S-Ribosyl-L-homocysteine + Adenine (R00194, EC 3.2.2.9). Catalysed by adenosylhomocysteine nucleosidase: mtnN.
- dTMP <=> dTDP. ATP + dTMP <=> ADP + dTDP (R02094, EC 2.7.4.9). Catalysed by dTMP kinase: tmk (ACN6MR_18450).
- dTDP <=> dTTP. ATP + dTDP <=> ADP + dTTP (R02093, EC 2.7.4.6). Catalysed by nucleoside-diphosphate kinase: ndk.
- Ammonia <=> L-Glutamine. ATP + L-Glutamate + Ammonia <=> ADP + Orthophosphate + L-Glutamine (R00253, EC 6.3.1.2). Catalysed by glutamine synthetase: glnA (ACN6MR_08185).
- Carbamoyl phosphate <=> L-Citrulline. Carbamoyl phosphate + L-Ornithine <=> Orthophosphate + L-Citrulline (R01398, EC 2.1.3.3). Catalysed by ornithine carbamoyltransferase: argF (ACN6MR_01440).
- (2R)-3-Sulfolactate <=> 3-Sulfopyruvate. (2R)-3-Sulfolactate + NAD+ <=> 3-Sulfopyruvate + NADH + H+ (R07136, EC 1.1.1.37). Catalysed by malate dehydrogenase: mdh.
- D-Glucuronate <=> D-Fructuronate (R01482, EC 5.3.1.12). Catalysed by glucuronate isomerase: uxaC (ACN6MR_00965), uxaC (ACN6MR_17810).
- L-Tyrosine <=> 3-(4-Hydroxyphenyl)pyruvate. L-Tyrosine + 2-Oxoglutarate <=> 3-(4-Hydroxyphenyl)pyruvate + L-Glutamate (R00734, EC 2.6.1.1, 2.6.1.9). Catalysed by aspartate aminotransferase: ACN6MR_08790; histidinol-phosphate aminotransferase: hisC.
- Propanoyl-CoA <=> Propenoyl-CoA. Electron-transferring flavoprotein + Propanoyl-CoA <=> Reduced electron-transferring flavoprotein + Propenoyl-CoA (R04432, EC 1.3.8.1). Catalysed by butyryl-CoA dehydrogenase: ACN6MR_15535.
- Pantothenate <=> D-4'-Phosphopantothenate. ATP + Pantothenate <=> ADP + D-4'-Phosphopantothenate (R03018, EC 2.7.1.33). Catalysed by type II pantothenate kinase: coaW (ACN6MR_13705).
- L-Ribulose 5-phosphate <=> D-Xylulose 5-phosphate (R05850, EC 5.1.3.4). Catalysed by L-ribulose-5-phosphate 4-epimerase: ACN6MR_14355.
- D-Galacturonate <=> D-Tagaturonate (R01983, EC 5.3.1.12). Catalysed by glucuronate isomerase: uxaC.
- dTDP-glucose <=> dTDP-4-oxo-6-deoxy-D-glucose. dTDP-glucose <=> dTDP-4-oxo-6-deoxy-D-glucose + H2O (R06513, EC 4.2.1.46). Catalysed by dTDP-glucose 4,6-dehydratase: rfbB (ACN6MR_12480).
- UDP-alpha-D-galactose <=> UDP-glucose. UDP-glucose <=> UDP-alpha-D-galactose (R00291, EC 5.1.3.2). Catalysed by UDP-glucose 4-epimerase: galE (ACN6MR_01460).
- [Lipoyl-carrier protein E2]-N6-octanoyl-L-lysine <=> Enzyme N6-(dihydrolipoyl)lysine. [Lipoyl-carrier protein E2]-N6-octanoyl-L-lysine + [Fe-S] cluster scaffold protein carrying a [4Fe-4S]2+ cluster + 2 S-Adenosyl-L-methionine + 2 Reduced [2Fe-2S] ferredoxin + 8 H+ <=> Enzyme N6-(dihydrolipoyl)lysine + [Fe-S] cluster scaffold protein + 2 Hydrogen sulfide + 4 Fe2+ + 2 L-Methionine + 2 5'-Deoxyadenosine + 2 Oxidized [2Fe-2S] ferredoxin (R12423, EC 2.8.1.8). Catalysed by lipoyl synthase: lipA.
- (S)-1-Pyrroline-5-carboxylate <=> L-Proline. L-Proline + NAD+ <=> (S)-1-Pyrroline-5-carboxylate + NADH + H+ (R01248, EC 1.5.1.2). Catalysed by pyrroline-5-carboxylate reductase: proC.
- L-Arogenate <=> L-Phenylalanine. L-Arogenate <=> L-Phenylalanine + H2O + CO2 (R00691, EC 4.2.1.51). Catalysed by prephenate dehydratase: pheA.
- N-Acetyl-D-glucosamine <=> N-Acetyl-D-glucosamine 6-phosphate. ATP + N-Acetyl-D-glucosamine <=> ADP + N-Acetyl-D-glucosamine 6-phosphate (R01201, EC 2.7.1.59). Catalysed by N-acetylmuramate/N-acetylglucosamine kinase: ACN6MR_13135.
- D-Ribose 5-phosphate + D-Glyceraldehyde 3-phosphate + L-Glutamine <=> Pyridoxal phosphate. D-Ribose 5-phosphate + D-Glyceraldehyde 3-phosphate + L-Glutamine <=> Pyridoxal phosphate + L-Glutamate + 3 H2O + Orthophosphate (R10089, EC 4.3.3.6). Catalysed by pyridoxal 5'-phosphate synthase pdxS subunit: pdxS (ACN6MR_13730); pyridoxal 5'-phosphate synthase pdxT subunit: pdxT (ACN6MR_13725).
- 2-Oxoadipate <=> Glutaryl-CoA. 2-Oxoadipate + CoA + NAD+ <=> Glutaryl-CoA + CO2 + NADH + H+ (R01933, EC 1.2.1.-). Catalysed by dihydrolipoyl dehydrogenase: lpdA; 2-oxoglutarate dehydrogenase E2 component (dihydrolipoamide succinyltransferase): odhB.
- Malonyl-[acyl-carrier protein] + Hexadecanoyl-[acp] <=> 3-Oxostearoyl-[acp]. Hexadecanoyl-[acp] + Malonyl-[acyl-carrier protein] <=> 3-Oxostearoyl-[acp] + Acyl-carrier protein + CO2 (R07762, EC 2.3.1.179). Catalysed by 3-oxoacyl-[acyl-carrier-protein] synthase II: fabF.
- 3-Oxostearoyl-[acp] <=> (3R)-3-Hydroxyoctadecanoyl-[acyl-carrier protein]. 3-Oxostearoyl-[acp] + NADPH + H+ <=> (3R)-3-Hydroxyoctadecanoyl-[acyl-carrier protein] + NADP+ (R07763, EC 1.1.1.100). Catalysed by 3-oxoacyl-[acyl-carrier protein] reductase: fabG.
- (2E)-Octadecenoyl-[acp] <=> Octadecanoyl-[acyl-carrier protein]. (2E)-Octadecenoyl-[acp] + NADH + H+ <=> Octadecanoyl-[acyl-carrier protein] + NAD+ (R07765, EC 1.3.1.9). Catalysed by enoyl-[acyl-carrier protein] reductase I: fabI.
- CoA <=> Acyl-carrier protein. CoA + Apo-[acyl-carrier protein] <=> Adenosine 3',5'-bisphosphate + Acyl-carrier protein (R01625, EC 2.7.8.7). Catalysed by holo-[acyl-carrier protein] synthase: acpS (ACN6MR_02250).
- Propanoyl-CoA <=> Propanoyl phosphate. Propanoyl-CoA + Orthophosphate <=> Propanoyl phosphate + CoA (R00921, EC 2.3.1.8). Catalysed by phosphate acetyltransferase: pta.
- Propanoyl-CoA <=> 2-Methylacetoacetyl-CoA. Propanoyl-CoA + Acetyl-CoA <=> CoA + 2-Methylacetoacetyl-CoA (R00927, EC 2.3.1.16). Catalysed by acetyl-CoA acyltransferase: ACN6MR_12350.
- L-Glutamate <=> L-Glutamine. L-Glutamine + H2O <=> L-Glutamate + Ammonia (R00256, EC 3.5.1.2, 6.3.5.5). Catalysed by carbamoyl-phosphate synthase small subunit: ACN6MR_07375; phosphoribosylformylglycinamidine synthase subunit PurQ / glutaminase: purQ.
- L-Glutamate <=> D-Glutamate (R00260, EC 5.1.1.3). Catalysed by glutamate racemase: racE (ACN6MR_10610).
- 2-Oxoglutarate <=> L-Glutamate. 2 L-Glutamate + NADP+ <=> L-Glutamine + 2-Oxoglutarate + NADPH + H+ (R00114, EC 1.4.1.13). Catalysed by glutamate synthase (NADPH) large chain: gltB; glutamate synthase (NADPH) small chain: ACN6MR_14340.
- (4R)-4-Hydroxy-2-oxoglutarate <=> L-erythro-4-Hydroxyglutamate. L-erythro-4-Hydroxyglutamate + 2-Oxoglutarate <=> (4R)-4-Hydroxy-2-oxoglutarate + L-Glutamate (R05052, EC 2.6.1.1). Catalysed by aspartate aminotransferase: ACN6MR_08790.
- (4R)-4-Hydroxy-2-oxoglutarate <=> L-erythro-4-Hydroxyglutamate. D-Aspartate + (4R)-4-Hydroxy-2-oxoglutarate <=> Oxaloacetate + L-erythro-4-Hydroxyglutamate (R05053, EC 2.6.1.21). Catalysed by D-alanine transaminase: dat (ACN6MR_05185).
- Glyoxylate <=> Glycolate. Glycolate + Acceptor <=> Glyoxylate + Reduced acceptor (R00476, EC 1.1.99.14). Catalysed by glycolate dehydrogenase FAD-linked subunit: glcD.
- Glycolaldehyde <=> Glycolate. Glycolaldehyde + NAD+ + H2O <=> Glycolate + NADH + H+ (R01333, EC 1.2.1.21). Catalysed by lactaldehyde dehydrogenase / glycolaldehyde dehydrogenase: aldA (ACN6MR_01585).
- Pyridoxine <=> Pyridoxine phosphate. ATP + Pyridoxine <=> ADP + Pyridoxine phosphate (R01909, EC 2.7.1.35). Catalysed by pyridoxine kinase: pdxK (ACN6MR_04950).
- Acetate <=> Acetyl adenylate. ATP + Acetate <=> Diphosphate + Acetyl adenylate (R00316, EC 6.2.1.1). Catalysed by acetyl-CoA synthetase: mbcS, acsA.
- Acetyl adenylate <=> Acetyl-CoA. Acetyl adenylate + CoA <=> AMP + Acetyl-CoA (R00236, EC 6.2.1.1). Catalysed by acetyl-CoA synthetase: mbcS, acsA.
- Acetaldehyde <=> Acetate. Acetaldehyde + NADP+ + H2O <=> Acetate + NADPH + H+ (R00711, EC 1.2.1.-). Catalysed by aldehyde dehydrogenase: ACN6MR_13030.
- Methylphosphonate <=> alpha-D-Ribose 1-methylphosphonate 5-triphosphate. ATP + Methylphosphonate <=> alpha-D-Ribose 1-methylphosphonate 5-triphosphate + Adenine (R10185, EC 2.7.8.37). Catalysed by alpha-D-ribose 1-methylphosphonate 5-triphosphate synthase subunit PhnL: phnL (ACN6MR_04595); alpha-D-ribose 1-methylphosphonate 5-triphosphate synthase subunit PhnH: phnH (ACN6MR_04570); alpha-D-ribose 1-methylphosphonate 5-triphosphate synthase subunit PhnG: phnG (ACN6MR_04565).
- alpha-D-Ribose 1-methylphosphonate 5-triphosphate <=> alpha-D-Ribose 1-methylphosphonate 5-phosphate. alpha-D-Ribose 1-methylphosphonate 5-triphosphate + H2O <=> alpha-D-Ribose 1-methylphosphonate 5-phosphate + Diphosphate (R10186, EC 3.6.1.63). Catalysed by alpha-D-ribose 1-methylphosphonate 5-triphosphate diphosphatase: phnM (ACN6MR_04590).
- Methylglyoxal <=> Pyruvate. Methylglyoxal + NAD+ + H2O <=> Pyruvate + NADH + H+ (R00203, EC 1.2.1.22). Catalysed by lactaldehyde dehydrogenase / glycolaldehyde dehydrogenase: aldA.
- Pyruvate <=> Acetyl phosphate. Pyruvate + Orthophosphate + Oxygen <=> Acetyl phosphate + Hydrogen peroxide + CO2 (R00207, EC 1.2.3.3). Catalysed by pyruvate oxidase: ACN6MR_17785.
- Pyruvate <=> Acetyl-CoA. Pyruvate + CoA + NAD+ <=> Acetyl-CoA + CO2 + NADH + H+ (R00209, EC 1.2.1.104). Catalysed by pyruvate dehydrogenase E1 component subunit alpha: pdhA (ACN6MR_07010); dihydrolipoyl dehydrogenase: lpdA.
- L-Cysteate <=> 3-Sulfopyruvate. L-Cysteate + 2-Oxoglutarate <=> 3-Sulfopyruvate + L-Glutamate (R02433, EC 2.6.1.1). Catalysed by aspartate aminotransferase: ACN6MR_08790.
- Pyruvate <=> D-Alanine. D-Alanine + 2-Oxoglutarate <=> Pyruvate + D-Glutamate (R01148, EC 2.6.1.21). Catalysed by D-alanine transaminase: dat.
- D-Alanine <=> D-Alanyl-D-alanine. ATP + 2 D-Alanine <=> ADP + Orthophosphate + D-Alanyl-D-alanine (R01150, EC 6.3.2.4). Catalysed by D-alanine-D-alanine ligase: ddlA (ACN6MR_06525).
- Pyruvate <=> D-Alanine. D-Amino acid + Pyruvate <=> 2-Oxo acid + D-Alanine (R01344, EC 2.6.1.21). Catalysed by D-alanine transaminase: dat.
- 3-Sulfinylpyruvate <=> 3-Sulfino-L-alanine. 3-Sulfino-L-alanine + 2-Oxoglutarate <=> 3-Sulfinylpyruvate + L-Glutamate (R02619, EC 2.6.1.1). Catalysed by aspartate aminotransferase: ACN6MR_08790.
- Sulfoacetaldehyde <=> Acetyl phosphate. Sulfoacetaldehyde + Orthophosphate <=> Acetyl phosphate + Sulfite (R05651, EC 2.3.3.15). Catalysed by sulfoacetaldehyde acetyltransferase: xsc (ACN6MR_14710).
- Mercaptopyruvate <=> L-Cysteine. L-Cysteine + 2-Oxoglutarate <=> Mercaptopyruvate + Glutamate (R00896, EC 2.6.1.1). Catalysed by aspartate aminotransferase: ACN6MR_08790.
- Phosphoenolpyruvate <=> Pyruvate. Nucleoside triphosphate + Pyruvate <=> NDP + Phosphoenolpyruvate (R02320, EC 2.7.1.40). Catalysed by pyruvate kinase: pyk.
- 2-Oxoglutarate <=> Succinyl-CoA. 2-Oxoglutarate + CoA + NAD+ <=> Succinyl-CoA + CO2 + NADH + H+ (R08549, EC 1.2.1.105). Catalysed by dihydrolipoyl dehydrogenase: lpdA; 2-oxoglutarate dehydrogenase E2 component (dihydrolipoamide succinyltransferase): odhB.
- D-Glutamate <=> D-Glutamine. D-Glutamine + H2O <=> D-Glutamate + Ammonia (R01579, EC 3.5.1.2). Catalysed by phosphoribosylformylglycinamidine synthase subunit PurQ / glutaminase: purQ.
- 2-Methylpropanoyl-CoA <=> 2-Methylprop-2-enoyl-CoA. 2-Methylpropanoyl-CoA + Acceptor <=> 2-Methylprop-2-enoyl-CoA + Reduced acceptor (R02661, EC 1.3.8.1). Catalysed by butyryl-CoA dehydrogenase: ACN6MR_15535.
- D-Phenylalanine <=> Phenylpyruvate. D-Phenylalanine + 2-Oxoglutarate <=> Phenylpyruvate + D-Glutamate (R01582, EC 2.6.1.21). Catalysed by D-alanine transaminase: dat.
- 2-Phenylacetamide <=> Phenylacetic acid. 2-Phenylacetamide + H2O <=> Phenylacetic acid + Ammonia (R02540, EC 3.5.1.4). Catalysed by amidase: ACN6MR_14815.
- Mandelonitrile <=> Prunasin. Prunasin + H2O <=> Mandelonitrile + D-Glucose (R02558, EC 3.2.1.21). Catalysed by beta-glucosidase: ACN6MR_02670.
